Pre-synaptic neuron GSMM (SchroederLabWSU/ecMMU1868-TPS): Transport, extracellular (part 7 of 37)
Organism: Mus musculus
6163 reactions and 291 genes.

- L-Homoserine [extracellular] + 55.5778 prot_Q3UG45 [cytoplasm] + L-Tryptophan [cytoplasm] => L-Homoserine [cytoplasm] + L-Tryptophan [extracellular]. Amino Acid-Polyamine-Organocation (APC) TCDB:2.A.3.8.1 (reversible), encoded by Slc7a5.
- L-Homoserine [cytoplasm] + L-Proline [extracellular] + 1.22443 prot_Q3UG45 [cytoplasm] => L-Homoserine [extracellular] + L-Proline [cytoplasm]. Amino Acid-Polyamine-Organocation (APC) TCDB:2.A.3.8.1, encoded by Slc7a5.
- L-Homoserine [extracellular] + L-Phenylalanine [cytoplasm] + 3.7228 prot_Q3UG45 [cytoplasm] => L-Homoserine [cytoplasm] + L-Phenylalanine [extracellular]. Amino Acid-Polyamine-Organocation (APC) TCDB:2.A.3.8.1 (reversible), encoded by Slc7a5.
- L-Homoserine [cytoplasm] + 69.7447 prot_Q3UG45 [cytoplasm] + L-Valine [extracellular] => L-Homoserine [extracellular] + L-Valine [cytoplasm]. Amino Acid-Polyamine-Organocation (APC) TCDB:2.A.3.8.1, encoded by Slc7a5.
- L-Homoserine [extracellular] + 13.2496 prot_Q3UG45 [cytoplasm] + L-Tyrosine [cytoplasm] => L-Homoserine [cytoplasm] + L-Tyrosine [extracellular]. Amino Acid-Polyamine-Organocation (APC) TCDB:2.A.3.8.1 (reversible), encoded by Slc7a5.
- L-Homoserine [cytoplasm] + 69.7447 prot_Q3UG45 [cytoplasm] + L-Threonine [extracellular] => L-Homoserine [extracellular] + L-Threonine [cytoplasm]. Amino Acid-Polyamine-Organocation (APC) TCDB:2.A.3.8.1, encoded by Slc7a5.
- L-Homoserine [extracellular] + L-Proline [cytoplasm] + 1.22443 prot_Q3UG45 [cytoplasm] => L-Homoserine [cytoplasm] + L-Proline [extracellular]. Amino Acid-Polyamine-Organocation (APC) TCDB:2.A.3.8.1 (reversible), encoded by Slc7a5.
- L-Homoserine [cytoplasm] + L-Isoleucine [extracellular] + 69.7447 prot_Q3UG45 [cytoplasm] => L-Homoserine [extracellular] + L-Isoleucine [cytoplasm]. Amino Acid-Polyamine-Organocation (APC) TCDB:2.A.3.8.1 (reversible), encoded by Slc7a5.
- L-Homoserine [extracellular] + 69.7447 prot_Q3UG45 [cytoplasm] + L-Valine [cytoplasm] => L-Homoserine [cytoplasm] + L-Valine [extracellular]. Amino Acid-Polyamine-Organocation (APC) TCDB:2.A.3.8.1 (reversible), encoded by Slc7a5.
- Glycine [extracellular] + L-Homoserine [cytoplasm] + Sodium [extracellular] + 0.669045 prot_A0A1D5RMA4 [cytoplasm] => Glycine [cytoplasm] + L-Homoserine [extracellular] + Sodium [cytoplasm]. Y+LAT2 Utilized transport, encoded by Slc7a6.
- L-Homoserine [extracellular] + 69.7447 prot_Q3UG45 [cytoplasm] + L-Threonine [cytoplasm] => L-Homoserine [cytoplasm] + L-Threonine [extracellular]. Amino Acid-Polyamine-Organocation (APC) TCDB:2.A.3.8.1 (reversible), encoded by Slc7a5.
- L-Alanine [extracellular] + L-Homoserine [cytoplasm] + Sodium [extracellular] + 0.567977 prot_A0A1D5RMA4 [cytoplasm] => L-Alanine [cytoplasm] + L-Homoserine [extracellular] + Sodium [cytoplasm]. Y+LAT2 Utilized transport, encoded by Slc7a6.
- L-Homoserine [extracellular] + L-Isoleucine [cytoplasm] + 69.7447 prot_Q3UG45 [cytoplasm] => L-Homoserine [cytoplasm] + L-Isoleucine [extracellular]. Amino Acid-Polyamine-Organocation (APC) TCDB:2.A.3.8.1, encoded by Slc7a5.
- L-Glutamine [extracellular] + L-Homoserine [cytoplasm] + Sodium [extracellular] + 0.274191 prot_A0A1D5RMA4 [cytoplasm] => L-Glutamine [cytoplasm] + L-Homoserine [extracellular] + Sodium [cytoplasm]. Y+LAT2 Utilized transport, encoded by Slc7a6.
- L-Homoserine [extracellular] + Sodium [extracellular] + 0.645374 prot_A0A1D5RMA4 [cytoplasm] + L-Serine [cytoplasm] => L-Homoserine [cytoplasm] + Sodium [cytoplasm] + L-Serine [extracellular]. Y+LAT2 Utilized transport, encoded by Slc7a6.
- L-Homoserine [cytoplasm] + Sodium [extracellular] + 0.645374 prot_A0A1D5RMA4 [cytoplasm] + L-Serine [extracellular] => L-Homoserine [extracellular] + Sodium [cytoplasm] + L-Serine [cytoplasm]. Y+LAT2 Utilized transport, encoded by Slc7a6.
- L-Homoserine [extracellular] + L-Methionine [cytoplasm] + Sodium [extracellular] + 0.390777 prot_A0A1D5RMA4 [cytoplasm] => L-Homoserine [cytoplasm] + L-Methionine [extracellular] + Sodium [cytoplasm]. Y+LAT2 Utilized transport, encoded by Slc7a6.
- L-Homoserine [cytoplasm] + L-Methionine [extracellular] + Sodium [extracellular] + 0.390777 prot_A0A1D5RMA4 [cytoplasm] => L-Homoserine [extracellular] + L-Methionine [cytoplasm] + Sodium [cytoplasm]. Y+LAT2 Utilized transport, encoded by Slc7a6.
- L-Homoserine [extracellular] + Sodium [extracellular] + 0.555858 prot_A0A1D5RMA4 [cytoplasm] + L-Tryptophan [cytoplasm] => L-Homoserine [cytoplasm] + Sodium [cytoplasm] + L-Tryptophan [extracellular]. Y+LAT2 Utilized transport, encoded by Slc7a6.
- L-Homoserine [cytoplasm] + Sodium [extracellular] + 0.555858 prot_A0A1D5RMA4 [cytoplasm] + L-Tryptophan [extracellular] => L-Homoserine [extracellular] + Sodium [cytoplasm] + L-Tryptophan [cytoplasm]. Y+LAT2 Utilized transport, encoded by Slc7a6.
- L-Homoserine [extracellular] + Sodium [extracellular] + L-Phenylalanine [cytoplasm] + 0.205266 prot_A0A1D5RMA4 [cytoplasm] => L-Homoserine [cytoplasm] + Sodium [cytoplasm] + L-Phenylalanine [extracellular]. Y+LAT2 Utilized transport, encoded by Slc7a6.
- L-Homoserine [cytoplasm] + Sodium [extracellular] + L-Phenylalanine [extracellular] + 0.205266 prot_A0A1D5RMA4 [cytoplasm] => L-Homoserine [extracellular] + Sodium [cytoplasm] + L-Phenylalanine [cytoplasm]. Y+LAT2 Utilized transport, encoded by Slc7a6.
- L-Homoserine [extracellular] + Sodium [extracellular] + 0.249061 prot_A0A1D5RMA4 [cytoplasm] + L-Tyrosine [cytoplasm] => L-Homoserine [cytoplasm] + Sodium [cytoplasm] + L-Tyrosine [extracellular]. Y+LAT2 Utilized transport, encoded by Slc7a6.
- L-Homoserine [cytoplasm] + Sodium [extracellular] + 0.249061 prot_A0A1D5RMA4 [cytoplasm] + L-Tyrosine [extracellular] => L-Homoserine [extracellular] + Sodium [cytoplasm] + L-Tyrosine [cytoplasm]. Y+LAT2 Utilized transport, encoded by Slc7a6.
- L-Homoserine [extracellular] + L-Leucine [cytoplasm] + Sodium [extracellular] + 0.477838 prot_A0A1D5RMA4 [cytoplasm] => L-Homoserine [cytoplasm] + L-Leucine [extracellular] + Sodium [cytoplasm]. Y+LAT2 Utilized transport, encoded by Slc7a6.
- L-Homoserine [cytoplasm] + L-Leucine [extracellular] + Sodium [extracellular] + 0.477838 prot_A0A1D5RMA4 [cytoplasm] => L-Homoserine [extracellular] + L-Leucine [cytoplasm] + Sodium [cytoplasm]. Y+LAT2 Utilized transport, encoded by Slc7a6.
- L-Homoserine [extracellular] + Sodium [extracellular] + L-Proline [cytoplasm] + 0.286707 prot_A0A1D5RMA4 [cytoplasm] => L-Homoserine [cytoplasm] + Sodium [cytoplasm] + L-Proline [extracellular]. Y+LAT2 Utilized transport, encoded by Slc7a6.
- L-Homoserine [cytoplasm] + Sodium [extracellular] + L-Proline [extracellular] + 0.286707 prot_A0A1D5RMA4 [cytoplasm] => L-Homoserine [extracellular] + Sodium [cytoplasm] + L-Proline [cytoplasm]. Y+LAT2 Utilized transport, encoded by Slc7a6.
- L-Homoserine [extracellular] + Sodium [extracellular] + 0.669045 prot_A0A1D5RMA4 [cytoplasm] + L-Valine [cytoplasm] => L-Homoserine [cytoplasm] + Sodium [cytoplasm] + L-Valine [extracellular]. Y+LAT2 Utilized transport, encoded by Slc7a6.
- L-Asparagine [extracellular] + L-Homoserine [cytoplasm] + Sodium [extracellular] + 0.593327 prot_A0A1D5RMA4 [cytoplasm] => L-Asparagine [cytoplasm] + L-Homoserine [extracellular] + Sodium [cytoplasm]. Y+LAT2 Utilized transport, encoded by Slc7a6.
- L-Homoserine [extracellular] + Sodium [extracellular] + 0.669045 prot_A0A1D5RMA4 [cytoplasm] + L-Threonine [cytoplasm] => L-Homoserine [cytoplasm] + Sodium [cytoplasm] + L-Threonine [extracellular]. Y+LAT2 Utilized transport, encoded by Slc7a6.
- L-Homoserine [cytoplasm] + Sodium [extracellular] + 0.669045 prot_A0A1D5RMA4 [cytoplasm] + L-Valine [extracellular] => L-Homoserine [extracellular] + Sodium [cytoplasm] + L-Valine [cytoplasm]. Y+LAT2 Utilized transport, encoded by Slc7a6.
- L-Homoserine [extracellular] + L-Isoleucine [cytoplasm] + Sodium [extracellular] + 0.669045 prot_A0A1D5RMA4 [cytoplasm] => L-Homoserine [cytoplasm] + L-Isoleucine [extracellular] + Sodium [cytoplasm]. Y+LAT2 Utilized transport, encoded by Slc7a6.
- L-Homoserine [cytoplasm] + Sodium [extracellular] + 0.669045 prot_A0A1D5RMA4 [cytoplasm] + L-Threonine [extracellular] => L-Homoserine [extracellular] + Sodium [cytoplasm] + L-Threonine [cytoplasm]. Y+LAT2 Utilized transport, encoded by Slc7a6.
- L-Homoserine [extracellular] + L-Lysine [cytoplasm] + Sodium [extracellular] + 0.533284 prot_A0A1D5RMA4 [cytoplasm] => L-Homoserine [cytoplasm] + L-Lysine [extracellular] + Sodium [cytoplasm]. Y+LAT2 Utilized transport, encoded by Slc7a6.
- L-Homoserine [cytoplasm] + L-Isoleucine [extracellular] + Sodium [extracellular] + 0.669045 prot_A0A1D5RMA4 [cytoplasm] => L-Homoserine [extracellular] + L-Isoleucine [cytoplasm] + Sodium [cytoplasm]. Y+LAT2 Utilized transport, encoded by Slc7a6.
- L-Arginine [cytoplasm] + L-Homoserine [extracellular] + Sodium [extracellular] + 0.24205 prot_A0A1D5RMA4 [cytoplasm] => L-Arginine [extracellular] + L-Homoserine [cytoplasm] + Sodium [cytoplasm]. Y+LAT2 Utilized transport, encoded by Slc7a6.
- L-Homoserine [cytoplasm] + L-Lysine [extracellular] + 1.05769 prot_F7AUJ6 [cytoplasm] => L-Homoserine [extracellular] + L-Lysine [cytoplasm]. Amino Acid-Polyamine-Organocation (APC) TCDB:2.A.3.8.15, encoded by Slc7a9.
- L-Homoserine [extracellular] + Sodium [extracellular] + Ornithine [cytoplasm] + 0.478438 prot_A0A1D5RMA4 [cytoplasm] => L-Homoserine [cytoplasm] + Sodium [cytoplasm] + Ornithine [extracellular]. Y+LAT2 Utilized transport, encoded by Slc7a6.
- L-Homoserine [cytoplasm] + Ornithine [extracellular] + 0.635156 prot_F7AUJ6 [cytoplasm] => L-Homoserine [extracellular] + Ornithine [cytoplasm]. Amino Acid-Polyamine-Organocation (APC) TCDB:2.A.3.8.15, encoded by Slc7a9.
- L-Histidine [cytoplasm] + L-Homoserine [extracellular] + Sodium [extracellular] + 0.651527 prot_A0A1D5RMA4 [cytoplasm] => L-Histidine [extracellular] + L-Homoserine [cytoplasm] + Sodium [cytoplasm]. Y+LAT2 Utilized transport, encoded by Slc7a6.
- Proton [cytoplasm] + L-Histidine [extracellular] + Sodium [extracellular] + 108.507 prot_Q3U1J0 [cytoplasm] => Proton [extracellular] + L-Histidine [cytoplasm] + Sodium [cytoplasm]. Transport of L-Histidine with Symport of Sodium And Antiport of Proton by Snat5 Transporter, encoded by Slc38a5.
- Proton [extracellular] + L-Histidine [cytoplasm] + Sodium [cytoplasm] + 108.507 prot_Q3U1J0 [cytoplasm] => Proton [cytoplasm] + L-Histidine [extracellular] + Sodium [extracellular]. Transport of L-Histidine with Symport of Sodium And Antiport of Proton by Snat5 Transporter (reversible), encoded by Slc38a5.
- L-Histidine [extracellular] + Sodium [extracellular] + 8.08575 prot_Q9JMA9 [cytoplasm] => L-Histidine [cytoplasm] + Sodium [cytoplasm]. L-histidine transport in via sodium symport, encoded by Slc6a14.
- Proton [extracellular] + L-Histidine [cytoplasm] + 2 Sodium [cytoplasm] + 64.2355 prot_Q9DCP2 [cytoplasm] => Proton [cytoplasm] + L-Histidine [extracellular] + 2 Sodium [extracellular]. Histidine transport (Na, H coupled) (reversible), encoded by Slc38a3.
- L-Histidine [extracellular] + Sodium [extracellular] + 10.4384 prot_Q8CFE6 [cytoplasm] => L-Histidine [cytoplasm] + Sodium [cytoplasm]. L-histidine transport in via sodium symport, encoded by Slc38a2.
- L-Histidine [cytoplasm] + L-Lysine [extracellular] + 0.533284 prot_A0A1D5RMA4 [cytoplasm] => L-Histidine [extracellular] + L-Lysine [cytoplasm]. Y+LAT2 Utilized transport, encoded by Slc7a6.
- Proton [cytoplasm] + L-Histidine [extracellular] + 2 Sodium [extracellular] + 64.2355 prot_Q9DCP2 [cytoplasm] => Proton [extracellular] + L-Histidine [cytoplasm] + 2 Sodium [cytoplasm]. Histidine transport (Na, H coupled), encoded by Slc38a3.
- L-Histidine [cytoplasm] + Ornithine [extracellular] + 0.478438 prot_A0A1D5RMA4 [cytoplasm] => L-Histidine [extracellular] + Ornithine [cytoplasm]. Y+LAT2 Utilized transport, encoded by Slc7a6.
- L-Histidine [extracellular] + 0.00385777 prot_Q9CVZ0 [cytoplasm] => L-Histidine [cytoplasm]. L-histidine transport via diffusion (extracellular to cytosol), encoded by Slc38a4.
- Glycine [extracellular] + L-Histidine [cytoplasm] + Sodium [extracellular] + 0.651527 prot_A0A1D5RMA4 [cytoplasm] => Glycine [cytoplasm] + L-Histidine [extracellular] + Sodium [cytoplasm]. Y+LAT2 Utilized transport, encoded by Slc7a6.
- Chloride [extracellular] + L-Histidine [extracellular] + 2 Sodium [extracellular] + 8.08575 prot_Q9JMA9 [cytoplasm] => Chloride [cytoplasm] + L-Histidine [cytoplasm] + 2 Sodium [cytoplasm]. HMR 9593, encoded by Slc6a14.
- L-Alanine [extracellular] + L-Histidine [cytoplasm] + Sodium [extracellular] + 0.567977 prot_A0A1D5RMA4 [cytoplasm] => L-Alanine [cytoplasm] + L-Histidine [extracellular] + Sodium [cytoplasm]. Y+LAT2 Utilized transport, encoded by Slc7a6.
- Chloride [extracellular] + L-Histidine [extracellular] + 2 Sodium [extracellular] + 0.0367362 prot_E9Q036 [cytoplasm] => Chloride [cytoplasm] + L-Histidine [cytoplasm] + 2 Sodium [cytoplasm]. HMR 9593, encoded by Slc6a9.
- L-Glutamine [extracellular] + L-Histidine [cytoplasm] + Sodium [extracellular] + 0.274191 prot_A0A1D5RMA4 [cytoplasm] => L-Glutamine [cytoplasm] + L-Histidine [extracellular] + Sodium [cytoplasm]. Y+LAT2 Utilized transport, encoded by Slc7a6.
- L-Histidine [extracellular] + L-Lysine [cytoplasm] + 0.533284 prot_A0A1D5RMA4 [cytoplasm] => L-Histidine [cytoplasm] + L-Lysine [extracellular]. Y+LAT2 Utilized transport (reversible), encoded by Slc7a6.
- L-Histidine [cytoplasm] + Sodium [extracellular] + 0.645374 prot_A0A1D5RMA4 [cytoplasm] + L-Serine [extracellular] => L-Histidine [extracellular] + Sodium [cytoplasm] + L-Serine [cytoplasm]. Y+LAT2 Utilized transport, encoded by Slc7a6.
- L-Histidine [extracellular] + Ornithine [cytoplasm] + 0.478438 prot_A0A1D5RMA4 [cytoplasm] => L-Histidine [cytoplasm] + Ornithine [extracellular]. Y+LAT2 Utilized transport (reversible), encoded by Slc7a6.
- L-Histidine [cytoplasm] + L-Methionine [extracellular] + Sodium [extracellular] + 0.390777 prot_A0A1D5RMA4 [cytoplasm] => L-Histidine [extracellular] + L-Methionine [cytoplasm] + Sodium [cytoplasm]. Y+LAT2 Utilized transport, encoded by Slc7a6.
- L-Histidine [extracellular] + 2.90571 prot_F7AUJ6 [cytoplasm] + L-Serine [cytoplasm] => L-Histidine [cytoplasm] + L-Serine [extracellular]. Amino Acid-Polyamine-Organocation (APC) TCDB:2.A.3.8.15, encoded by Slc7a9.
- L-Histidine [cytoplasm] + Sodium [extracellular] + 0.555858 prot_A0A1D5RMA4 [cytoplasm] + L-Tryptophan [extracellular] => L-Histidine [extracellular] + Sodium [cytoplasm] + L-Tryptophan [cytoplasm]. Y+LAT2 Utilized transport, encoded by Slc7a6.
- L-Histidine [extracellular] + L-Methionine [cytoplasm] + 0.561071 prot_F7AUJ6 [cytoplasm] => L-Histidine [cytoplasm] + L-Methionine [extracellular]. Amino Acid-Polyamine-Organocation (APC) TCDB:2.A.3.8.15, encoded by Slc7a9.
- L-Histidine [cytoplasm] + Sodium [extracellular] + L-Phenylalanine [extracellular] + 0.205266 prot_A0A1D5RMA4 [cytoplasm] => L-Histidine [extracellular] + Sodium [cytoplasm] + L-Phenylalanine [cytoplasm]. Y+LAT2 Utilized transport, encoded by Slc7a6.
- L-Histidine [extracellular] + 4.09401 prot_F7AUJ6 [cytoplasm] + L-Tryptophan [cytoplasm] => L-Histidine [cytoplasm] + L-Tryptophan [extracellular]. Amino Acid-Polyamine-Organocation (APC) TCDB:2.A.3.8.15, encoded by Slc7a9.
- L-Histidine [cytoplasm] + Sodium [extracellular] + 0.249061 prot_A0A1D5RMA4 [cytoplasm] + L-Tyrosine [extracellular] => L-Histidine [extracellular] + Sodium [cytoplasm] + L-Tyrosine [cytoplasm]. Y+LAT2 Utilized transport, encoded by Slc7a6.
- L-Histidine [extracellular] + L-Phenylalanine [cytoplasm] + 0.142818 prot_F7AUJ6 [cytoplasm] => L-Histidine [cytoplasm] + L-Phenylalanine [extracellular]. Amino Acid-Polyamine-Organocation (APC) TCDB:2.A.3.8.15, encoded by Slc7a9.
- L-Cysteine [extracellular] + L-Histidine [cytoplasm] + Sodium [extracellular] + 0.651527 prot_A0A1D5RMA4 [cytoplasm] => L-Cysteine [cytoplasm] + L-Histidine [extracellular] + Sodium [cytoplasm]. Y+LAT2 Utilized transport, encoded by Slc7a6.
- L-Histidine [extracellular] + 0.808312 prot_F7AUJ6 [cytoplasm] + L-Tyrosine [cytoplasm] => L-Histidine [cytoplasm] + L-Tyrosine [extracellular]. Amino Acid-Polyamine-Organocation (APC) TCDB:2.A.3.8.15, encoded by Slc7a9.
- L-Histidine [cytoplasm] + L-Leucine [extracellular] + Sodium [extracellular] + 0.477838 prot_A0A1D5RMA4 [cytoplasm] => L-Histidine [extracellular] + L-Leucine [cytoplasm] + Sodium [cytoplasm]. Y+LAT2 Utilized transport, encoded by Slc7a6.
- L-Histidine [extracellular] + L-Leucine [cytoplasm] + 0.702901 prot_F7AUJ6 [cytoplasm] => L-Histidine [cytoplasm] + L-Leucine [extracellular]. Amino Acid-Polyamine-Organocation (APC) TCDB:2.A.3.8.15, encoded by Slc7a9.
- L-Histidine [cytoplasm] + Sodium [extracellular] + L-Proline [extracellular] + 0.286707 prot_A0A1D5RMA4 [cytoplasm] => L-Histidine [extracellular] + Sodium [cytoplasm] + L-Proline [cytoplasm]. Y+LAT2 Utilized transport, encoded by Slc7a6.
- L-Histidine [extracellular] + L-Proline [cytoplasm] + 0.0457531 prot_F7AUJ6 [cytoplasm] => L-Histidine [cytoplasm] + L-Proline [extracellular]. Amino Acid-Polyamine-Organocation (APC) TCDB:2.A.3.8.15, encoded by Slc7a9.
- L-Asparagine [extracellular] + L-Histidine [cytoplasm] + Sodium [extracellular] + 0.593327 prot_A0A1D5RMA4 [cytoplasm] => L-Asparagine [cytoplasm] + L-Histidine [extracellular] + Sodium [cytoplasm]. Y+LAT2 Utilized transport, encoded by Slc7a6.
- L-Histidine [extracellular] + 10.3285 prot_F7AUJ6 [cytoplasm] + L-Valine [cytoplasm] => L-Histidine [cytoplasm] + L-Valine [extracellular]. Amino Acid-Polyamine-Organocation (APC) TCDB:2.A.3.8.15, encoded by Slc7a9.
- L-Histidine [cytoplasm] + Sodium [extracellular] + 0.651527 prot_A0A1D5RMA4 [cytoplasm] + L-Valine [extracellular] => L-Histidine [extracellular] + Sodium [cytoplasm] + L-Valine [cytoplasm]. Y+LAT2 Utilized transport, encoded by Slc7a6.
- L-Histidine [extracellular] + 12.2389 prot_F7AUJ6 [cytoplasm] + L-Threonine [cytoplasm] => L-Histidine [cytoplasm] + L-Threonine [extracellular]. Amino Acid-Polyamine-Organocation (APC) TCDB:2.A.3.8.15, encoded by Slc7a9.
- L-Histidine [cytoplasm] + Sodium [extracellular] + 0.651527 prot_A0A1D5RMA4 [cytoplasm] + L-Threonine [extracellular] => L-Histidine [extracellular] + Sodium [cytoplasm] + L-Threonine [cytoplasm]. Y+LAT2 Utilized transport, encoded by Slc7a6.
- L-Histidine [extracellular] + L-Homoserine [cytoplasm] + 17.8484 prot_F7AUJ6 [cytoplasm] => L-Histidine [cytoplasm] + L-Homoserine [extracellular]. Amino Acid-Polyamine-Organocation (APC) TCDB:2.A.3.8.15, encoded by Slc7a9.
- L-Histidine [cytoplasm] + L-Isoleucine [extracellular] + Sodium [extracellular] + 0.651527 prot_A0A1D5RMA4 [cytoplasm] => L-Histidine [extracellular] + L-Isoleucine [cytoplasm] + Sodium [cytoplasm]. Y+LAT2 Utilized transport, encoded by Slc7a6.
- L-Histidine [extracellular] + L-Isoleucine [cytoplasm] + 17.8484 prot_F7AUJ6 [cytoplasm] => L-Histidine [cytoplasm] + L-Isoleucine [extracellular]. Amino Acid-Polyamine-Organocation (APC) TCDB:2.A.3.8.15, encoded by Slc7a9.
- L-Isoleucine [extracellular] + Sodium [extracellular] + 7.44547 prot_Q9JMA9 [cytoplasm] => L-Isoleucine [cytoplasm] + Sodium [cytoplasm]. L-isoleucine transport in via sodium symport, encoded by Slc6a14.
- L-Isoleucine [cytoplasm] + 21.7498 prot_Q3UG45 [cytoplasm] + L-Serine [extracellular] => L-Isoleucine [extracellular] + L-Serine [cytoplasm]. Amino Acid-Polyamine-Organocation (APC) TCDB:2.A.3.8.1, encoded by Slc7a5.
- L-Isoleucine [extracellular] + Sodium [extracellular] + 3.00219 prot_Q3TRY2 [cytoplasm] + 1.24058 prot_Q9ESG4 [cytoplasm] => L-Isoleucine [cytoplasm] + Sodium [cytoplasm]. L-isoleucine transport in via sodium symport, encoded by Slc6a19 and Cltrn.
- L-Isoleucine [cytoplasm] + L-Methionine [extracellular] + 9.14773 prot_Q3UG45 [cytoplasm] => L-Isoleucine [extracellular] + L-Methionine [cytoplasm]. Amino Acid-Polyamine-Organocation (APC) TCDB:2.A.3.8.1, encoded by Slc7a5.
- L-Isoleucine [extracellular] + Sodium [extracellular] + 4.47115 prot_C7ECU2 [cytoplasm] + 3.00219 prot_Q3TRY2 [cytoplasm] => L-Isoleucine [cytoplasm] + Sodium [cytoplasm]. L-isoleucine transport in via sodium symport, encoded by Slc6a19 and Ace2.
- L-Isoleucine [cytoplasm] + 55.5778 prot_Q3UG45 [cytoplasm] + L-Tryptophan [extracellular] => L-Isoleucine [extracellular] + L-Tryptophan [cytoplasm]. Amino Acid-Polyamine-Organocation (APC) TCDB:2.A.3.8.1, encoded by Slc7a5.
- L-Isoleucine [extracellular] + 11.5239 prot_Q8BSM7 [cytoplasm] => L-Isoleucine [cytoplasm]. L-isoleucine transport via diffusion (extracellular to cytosol), encoded by Slc43a1.
- L-Isoleucine [cytoplasm] + 13.2496 prot_Q3UG45 [cytoplasm] + L-Tyrosine [extracellular] => L-Isoleucine [extracellular] + L-Tyrosine [cytoplasm]. Amino Acid-Polyamine-Organocation (APC) TCDB:2.A.3.8.1, encoded by Slc7a5.
- L-Isoleucine [extracellular] + 744.776 prot_Q5ND23 [cytoplasm] => L-Isoleucine [cytoplasm]. L-isoleucine transport via diffusion (extracellular to cytosol), encoded by Slc43a2.
- L-Isoleucine [cytoplasm] + L-Proline [extracellular] + 1.22443 prot_Q3UG45 [cytoplasm] => L-Isoleucine [extracellular] + L-Proline [cytoplasm]. Amino Acid-Polyamine-Organocation (APC) TCDB:2.A.3.8.1, encoded by Slc7a5.
- L-Isoleucine [extracellular] + 21.7498 prot_Q3UG45 [cytoplasm] + L-Serine [cytoplasm] => L-Isoleucine [cytoplasm] + L-Serine [extracellular]. Amino Acid-Polyamine-Organocation (APC) TCDB:2.A.3.8.1 (reversible), encoded by Slc7a5.
- L-Isoleucine [cytoplasm] + 79.044 prot_Q3UG45 [cytoplasm] + L-Valine [extracellular] => L-Isoleucine [extracellular] + L-Valine [cytoplasm]. Amino Acid-Polyamine-Organocation (APC) TCDB:2.A.3.8.1, encoded by Slc7a5.
- L-Isoleucine [extracellular] + L-Methionine [cytoplasm] + 9.14773 prot_Q3UG45 [cytoplasm] => L-Isoleucine [cytoplasm] + L-Methionine [extracellular]. Amino Acid-Polyamine-Organocation (APC) TCDB:2.A.3.8.1 (reversible), encoded by Slc7a5.
- L-Isoleucine [cytoplasm] + 79.044 prot_Q3UG45 [cytoplasm] + L-Threonine [extracellular] => L-Isoleucine [extracellular] + L-Threonine [cytoplasm]. Amino Acid-Polyamine-Organocation (APC) TCDB:2.A.3.8.1, encoded by Slc7a5.
- L-Isoleucine [extracellular] + 55.5778 prot_Q3UG45 [cytoplasm] + L-Tryptophan [cytoplasm] => L-Isoleucine [cytoplasm] + L-Tryptophan [extracellular]. Amino Acid-Polyamine-Organocation (APC) TCDB:2.A.3.8.1 (reversible), encoded by Slc7a5.
- Glycine [extracellular] + L-Isoleucine [cytoplasm] + Sodium [extracellular] + 0.723732 prot_A0A1D5RMA4 [cytoplasm] => Glycine [cytoplasm] + L-Isoleucine [extracellular] + Sodium [cytoplasm]. Y+LAT2 Utilized transport, encoded by Slc7a6.
- L-Isoleucine [extracellular] + 13.2496 prot_Q3UG45 [cytoplasm] + L-Tyrosine [cytoplasm] => L-Isoleucine [cytoplasm] + L-Tyrosine [extracellular]. Amino Acid-Polyamine-Organocation (APC) TCDB:2.A.3.8.1 (reversible), encoded by Slc7a5.
- L-Alanine [extracellular] + L-Isoleucine [cytoplasm] + Sodium [extracellular] + 0.567977 prot_A0A1D5RMA4 [cytoplasm] => L-Alanine [cytoplasm] + L-Isoleucine [extracellular] + Sodium [cytoplasm]. Y+LAT2 Utilized transport, encoded by Slc7a6.
- L-Isoleucine [extracellular] + L-Proline [cytoplasm] + 1.22443 prot_Q3UG45 [cytoplasm] => L-Isoleucine [cytoplasm] + L-Proline [extracellular]. Amino Acid-Polyamine-Organocation (APC) TCDB:2.A.3.8.1 (reversible), encoded by Slc7a5.
- L-Glutamine [extracellular] + L-Isoleucine [cytoplasm] + Sodium [extracellular] + 0.274191 prot_A0A1D5RMA4 [cytoplasm] => L-Glutamine [cytoplasm] + L-Isoleucine [extracellular] + Sodium [cytoplasm]. Y+LAT2 Utilized transport, encoded by Slc7a6.
- L-Isoleucine [extracellular] + 79.044 prot_Q3UG45 [cytoplasm] + L-Valine [cytoplasm] => L-Isoleucine [cytoplasm] + L-Valine [extracellular]. Amino Acid-Polyamine-Organocation (APC) TCDB:2.A.3.8.1 (reversible), encoded by Slc7a5.
- L-Isoleucine [cytoplasm] + Sodium [extracellular] + 0.645374 prot_A0A1D5RMA4 [cytoplasm] + L-Serine [extracellular] => L-Isoleucine [extracellular] + Sodium [cytoplasm] + L-Serine [cytoplasm]. Y+LAT2 Utilized transport, encoded by Slc7a6.
- L-Isoleucine [extracellular] + 79.044 prot_Q3UG45 [cytoplasm] + L-Threonine [cytoplasm] => L-Isoleucine [cytoplasm] + L-Threonine [extracellular]. Amino Acid-Polyamine-Organocation (APC) TCDB:2.A.3.8.1 (reversible), encoded by Slc7a5.
- L-Isoleucine [cytoplasm] + L-Methionine [extracellular] + Sodium [extracellular] + 0.390777 prot_A0A1D5RMA4 [cytoplasm] => L-Isoleucine [extracellular] + L-Methionine [cytoplasm] + Sodium [cytoplasm]. Y+LAT2 Utilized transport, encoded by Slc7a6.
- L-Isoleucine [extracellular] + Sodium [extracellular] + 0.645374 prot_A0A1D5RMA4 [cytoplasm] + L-Serine [cytoplasm] => L-Isoleucine [cytoplasm] + Sodium [cytoplasm] + L-Serine [extracellular]. Y+LAT2 Utilized transport, encoded by Slc7a6.
- L-Isoleucine [cytoplasm] + Sodium [extracellular] + 0.555858 prot_A0A1D5RMA4 [cytoplasm] + L-Tryptophan [extracellular] => L-Isoleucine [extracellular] + Sodium [cytoplasm] + L-Tryptophan [cytoplasm]. Y+LAT2 Utilized transport, encoded by Slc7a6.
- L-Isoleucine [extracellular] + L-Methionine [cytoplasm] + Sodium [extracellular] + 0.390777 prot_A0A1D5RMA4 [cytoplasm] => L-Isoleucine [cytoplasm] + L-Methionine [extracellular] + Sodium [cytoplasm]. Y+LAT2 Utilized transport, encoded by Slc7a6.
- L-Isoleucine [cytoplasm] + Sodium [extracellular] + L-Phenylalanine [extracellular] + 0.205266 prot_A0A1D5RMA4 [cytoplasm] => L-Isoleucine [extracellular] + Sodium [cytoplasm] + L-Phenylalanine [cytoplasm]. Y+LAT2 Utilized transport, encoded by Slc7a6.
- L-Isoleucine [extracellular] + Sodium [extracellular] + 0.555858 prot_A0A1D5RMA4 [cytoplasm] + L-Tryptophan [cytoplasm] => L-Isoleucine [cytoplasm] + Sodium [cytoplasm] + L-Tryptophan [extracellular]. Y+LAT2 Utilized transport, encoded by Slc7a6.
- L-Isoleucine [cytoplasm] + Sodium [extracellular] + 0.249061 prot_A0A1D5RMA4 [cytoplasm] + L-Tyrosine [extracellular] => L-Isoleucine [extracellular] + Sodium [cytoplasm] + L-Tyrosine [cytoplasm]. Y+LAT2 Utilized transport, encoded by Slc7a6.
- L-Isoleucine [extracellular] + Sodium [extracellular] + L-Phenylalanine [cytoplasm] + 0.205266 prot_A0A1D5RMA4 [cytoplasm] => L-Isoleucine [cytoplasm] + Sodium [cytoplasm] + L-Phenylalanine [extracellular]. Y+LAT2 Utilized transport, encoded by Slc7a6.
- L-Isoleucine [cytoplasm] + L-Leucine [extracellular] + Sodium [extracellular] + 0.477838 prot_A0A1D5RMA4 [cytoplasm] => L-Isoleucine [extracellular] + L-Leucine [cytoplasm] + Sodium [cytoplasm]. Y+LAT2 Utilized transport, encoded by Slc7a6.
- L-Isoleucine [extracellular] + Sodium [extracellular] + 0.249061 prot_A0A1D5RMA4 [cytoplasm] + L-Tyrosine [cytoplasm] => L-Isoleucine [cytoplasm] + Sodium [cytoplasm] + L-Tyrosine [extracellular]. Y+LAT2 Utilized transport, encoded by Slc7a6.
- L-Isoleucine [cytoplasm] + Sodium [extracellular] + L-Proline [extracellular] + 0.286707 prot_A0A1D5RMA4 [cytoplasm] => L-Isoleucine [extracellular] + Sodium [cytoplasm] + L-Proline [cytoplasm]. Y+LAT2 Utilized transport, encoded by Slc7a6.
- L-Isoleucine [extracellular] + L-Leucine [cytoplasm] + Sodium [extracellular] + 0.477838 prot_A0A1D5RMA4 [cytoplasm] => L-Isoleucine [cytoplasm] + L-Leucine [extracellular] + Sodium [cytoplasm]. Y+LAT2 Utilized transport, encoded by Slc7a6.
- L-Asparagine [extracellular] + L-Isoleucine [cytoplasm] + Sodium [extracellular] + 0.593327 prot_A0A1D5RMA4 [cytoplasm] => L-Asparagine [cytoplasm] + L-Isoleucine [extracellular] + Sodium [cytoplasm]. Y+LAT2 Utilized transport, encoded by Slc7a6.
- L-Isoleucine [extracellular] + Sodium [extracellular] + L-Proline [cytoplasm] + 0.286707 prot_A0A1D5RMA4 [cytoplasm] => L-Isoleucine [cytoplasm] + Sodium [cytoplasm] + L-Proline [extracellular]. Y+LAT2 Utilized transport, encoded by Slc7a6.
- L-Isoleucine [cytoplasm] + Sodium [extracellular] + 0.676414 prot_A0A1D5RMA4 [cytoplasm] + L-Valine [extracellular] => L-Isoleucine [extracellular] + Sodium [cytoplasm] + L-Valine [cytoplasm]. Y+LAT2 Utilized transport, encoded by Slc7a6.
- L-Isoleucine [extracellular] + Sodium [extracellular] + 0.676414 prot_A0A1D5RMA4 [cytoplasm] + L-Valine [cytoplasm] => L-Isoleucine [cytoplasm] + Sodium [cytoplasm] + L-Valine [extracellular]. Y+LAT2 Utilized transport, encoded by Slc7a6.
- L-Isoleucine [cytoplasm] + Sodium [extracellular] + 0.688825 prot_A0A1D5RMA4 [cytoplasm] + L-Threonine [extracellular] => L-Isoleucine [extracellular] + Sodium [cytoplasm] + L-Threonine [cytoplasm]. Y+LAT2 Utilized transport, encoded by Slc7a6.
- L-Isoleucine [extracellular] + Sodium [extracellular] + 0.688825 prot_A0A1D5RMA4 [cytoplasm] + L-Threonine [cytoplasm] => L-Isoleucine [cytoplasm] + Sodium [cytoplasm] + L-Threonine [extracellular]. Y+LAT2 Utilized transport, encoded by Slc7a6.
- L-Isoleucine [cytoplasm] + L-Lysine [extracellular] + 1.05769 prot_F7AUJ6 [cytoplasm] => L-Isoleucine [extracellular] + L-Lysine [cytoplasm]. Amino Acid-Polyamine-Organocation (APC) TCDB:2.A.3.8.15, encoded by Slc7a9.
- L-Isoleucine [extracellular] + L-Lysine [cytoplasm] + Sodium [extracellular] + 0.533284 prot_A0A1D5RMA4 [cytoplasm] => L-Isoleucine [cytoplasm] + L-Lysine [extracellular] + Sodium [cytoplasm]. Y+LAT2 Utilized transport, encoded by Slc7a6.
- L-Isoleucine [cytoplasm] + Ornithine [extracellular] + 0.635156 prot_F7AUJ6 [cytoplasm] => L-Isoleucine [extracellular] + Ornithine [cytoplasm]. Amino Acid-Polyamine-Organocation (APC) TCDB:2.A.3.8.15, encoded by Slc7a9.
- L-Arginine [cytoplasm] + L-Isoleucine [extracellular] + Sodium [extracellular] + 0.24205 prot_A0A1D5RMA4 [cytoplasm] => L-Arginine [extracellular] + L-Isoleucine [cytoplasm] + Sodium [cytoplasm]. Y+LAT2 Utilized transport, encoded by Slc7a6.
- L-Isoleucine [extracellular] + Sodium [extracellular] + Ornithine [cytoplasm] + 0.478438 prot_A0A1D5RMA4 [cytoplasm] => L-Isoleucine [cytoplasm] + Sodium [cytoplasm] + Ornithine [extracellular]. Y+LAT2 Utilized transport, encoded by Slc7a6.
- Ornithine [extracellular] + 2.24837 prot_E9QJY0 [cytoplasm] => Ornithine [cytoplasm]. Ornithine transport via diffusion, encoded by Slc7a2.
- L-Lysine [extracellular] + Ornithine [cytoplasm] + 0.478438 prot_A0A1D5RMA4 [cytoplasm] => L-Lysine [cytoplasm] + Ornithine [extracellular]. Y+LAT2 Utilized transport, encoded by Slc7a6.
- L-Lysine [cytoplasm] + Sodium [extracellular] + 0.615755 prot_A0A0G2JE10 [cytoplasm] + 2.46267 prot_O55093 [cytoplasm] + L-Serine [extracellular] => L-Lysine [extracellular] + Sodium [cytoplasm] + L-Serine [cytoplasm]. Serine/Lysine Na-dependent exchange (Ser in), encoded by Slc7a7 and Slc3a1.
- Chloride [extracellular] + L-Lysine [extracellular] + 2 Sodium [extracellular] + 5.7953 prot_Q9JMA9 [cytoplasm] => Chloride [cytoplasm] + L-Lysine [cytoplasm] + 2 Sodium [cytoplasm]. Transport of L-Lysine into the intestinal cells by ATB0 transporter, encoded by Slc6a14.
- L-Lysine [cytoplasm] + Ornithine [extracellular] + 0.478438 prot_A0A1D5RMA4 [cytoplasm] => L-Lysine [extracellular] + Ornithine [cytoplasm]. Y+LAT2 Utilized transport (reversible), encoded by Slc7a6.
- L-Lysine [extracellular] + Sodium [extracellular] + 5.7953 prot_Q9JMA9 [cytoplasm] => L-Lysine [cytoplasm] + Sodium [cytoplasm]. L-lysine transport in via sodium symport, encoded by Slc6a14.
- Glycine [extracellular] + L-Lysine [cytoplasm] + Sodium [extracellular] + 0.533284 prot_A0A1D5RMA4 [cytoplasm] => Glycine [cytoplasm] + L-Lysine [extracellular] + Sodium [cytoplasm]. Y+LAT2 Utilized transport, encoded by Slc7a6.
- L-Lysine [extracellular] + Sodium [extracellular] + 2.43294 prot_Q3USA0 [cytoplasm] => L-Lysine [cytoplasm] + Sodium [cytoplasm]. L-lysine transport in via sodium symport, encoded by Slc22a5.
- L-Alanine [extracellular] + L-Lysine [cytoplasm] + Sodium [extracellular] + 0.533284 prot_A0A1D5RMA4 [cytoplasm] => L-Alanine [cytoplasm] + L-Lysine [extracellular] + Sodium [cytoplasm]. Y+LAT2 Utilized transport, encoded by Slc7a6.
- L-Lysine [extracellular] + 3.20487 prot_Q3UTL4 [cytoplasm] => L-Lysine [cytoplasm]. LYStiDF, encoded by Slc7a1.
- L-Glutamine [extracellular] + L-Lysine [cytoplasm] + Sodium [extracellular] + 0.274191 prot_A0A1D5RMA4 [cytoplasm] => L-Glutamine [cytoplasm] + L-Lysine [extracellular] + Sodium [cytoplasm]. Y+LAT2 Utilized transport, encoded by Slc7a6.
- L-Lysine [extracellular] + 2.61025 prot_E9QJY0 [cytoplasm] => L-Lysine [cytoplasm]. LYStiDF, encoded by Slc7a2.
- L-Lysine [cytoplasm] + L-Methionine [extracellular] + Sodium [extracellular] + 0.390777 prot_A0A1D5RMA4 [cytoplasm] => L-Lysine [extracellular] + L-Methionine [cytoplasm] + Sodium [cytoplasm]. Y+LAT2 Utilized transport, encoded by Slc7a6.
- L-Lysine [extracellular] + 0.00305093 prot_Q9CVZ0 [cytoplasm] => L-Lysine [cytoplasm]. LYStiDF, encoded by Slc38a4.
- L-Lysine [cytoplasm] + Sodium [extracellular] + 0.533284 prot_A0A1D5RMA4 [cytoplasm] + L-Tryptophan [extracellular] => L-Lysine [extracellular] + Sodium [cytoplasm] + L-Tryptophan [cytoplasm]. Y+LAT2 Utilized transport, encoded by Slc7a6.
- L-Lysine [extracellular] + 13.0231 prot_P70423 [cytoplasm] => L-Lysine [cytoplasm]. LYStiDF, encoded by Slc7a3.
- L-Lysine [cytoplasm] + Sodium [extracellular] + L-Phenylalanine [extracellular] + 0.205266 prot_A0A1D5RMA4 [cytoplasm] => L-Lysine [extracellular] + Sodium [cytoplasm] + L-Phenylalanine [cytoplasm]. Y+LAT2 Utilized transport, encoded by Slc7a6.
- L-Lysine [extracellular] + 1.05769 prot_F7AUJ6 [cytoplasm] + L-Serine [cytoplasm] => L-Lysine [cytoplasm] + L-Serine [extracellular]. Amino Acid-Polyamine-Organocation (APC) TCDB:2.A.3.8.15, encoded by Slc7a9.
- L-Lysine [cytoplasm] + Sodium [extracellular] + 0.249061 prot_A0A1D5RMA4 [cytoplasm] + L-Tyrosine [extracellular] => L-Lysine [extracellular] + Sodium [cytoplasm] + L-Tyrosine [cytoplasm]. Y+LAT2 Utilized transport, encoded by Slc7a6.
- L-Lysine [extracellular] + L-Methionine [cytoplasm] + 0.561071 prot_F7AUJ6 [cytoplasm] => L-Lysine [cytoplasm] + L-Methionine [extracellular]. Amino Acid-Polyamine-Organocation (APC) TCDB:2.A.3.8.15, encoded by Slc7a9.
- L-Cysteine [extracellular] + L-Lysine [cytoplasm] + Sodium [extracellular] + 0.533284 prot_A0A1D5RMA4 [cytoplasm] => L-Cysteine [cytoplasm] + L-Lysine [extracellular] + Sodium [cytoplasm]. Y+LAT2 Utilized transport, encoded by Slc7a6.
- L-Lysine [extracellular] + 1.05769 prot_F7AUJ6 [cytoplasm] + L-Tryptophan [cytoplasm] => L-Lysine [cytoplasm] + L-Tryptophan [extracellular]. Amino Acid-Polyamine-Organocation (APC) TCDB:2.A.3.8.15, encoded by Slc7a9.
- L-Leucine [extracellular] + L-Lysine [cytoplasm] + Sodium [extracellular] + 0.477838 prot_A0A1D5RMA4 [cytoplasm] => L-Leucine [cytoplasm] + L-Lysine [extracellular] + Sodium [cytoplasm]. Y+LAT2 Utilized transport, encoded by Slc7a6.
- L-Alanine [extracellular] + L-Leucine [cytoplasm] + Sodium [extracellular] + 0.477838 prot_A0A1D5RMA4 [cytoplasm] => L-Alanine [cytoplasm] + L-Leucine [extracellular] + Sodium [cytoplasm]. Y+LAT2 Utilized transport, encoded by Slc7a6.
- L-Leucine [extracellular] + 11.873 prot_Q8BSM7 [cytoplasm] => L-Leucine [cytoplasm]. L-leucine transport via diffusion, encoded by Slc43a1.
- L-Leucine [cytoplasm] + Sodium [extracellular] + 0.477838 prot_A0A1D5RMA4 [cytoplasm] + L-Serine [extracellular] => L-Leucine [extracellular] + Sodium [cytoplasm] + L-Serine [cytoplasm]. Y+LAT2 Utilized transport, encoded by Slc7a6.
- L-Leucine [extracellular] + 479.808 prot_Q5ND23 [cytoplasm] => L-Leucine [cytoplasm]. L-leucine transport via diffusion, encoded by Slc43a2.
- L-Leucine [cytoplasm] + L-Methionine [extracellular] + Sodium [extracellular] + 0.390777 prot_A0A1D5RMA4 [cytoplasm] => L-Leucine [extracellular] + L-Methionine [cytoplasm] + Sodium [cytoplasm]. Y+LAT2 Utilized transport, encoded by Slc7a6.
- L-Leucine [extracellular] + 8.63402 prot_Q3UG45 [cytoplasm] + L-Serine [cytoplasm] => L-Leucine [cytoplasm] + L-Serine [extracellular]. Amino Acid-Polyamine-Organocation (APC) TCDB:2.A.3.8.1 (reversible), encoded by Slc7a5.
- L-Leucine [cytoplasm] + Sodium [extracellular] + 0.477838 prot_A0A1D5RMA4 [cytoplasm] + L-Tryptophan [extracellular] => L-Leucine [extracellular] + Sodium [cytoplasm] + L-Tryptophan [cytoplasm]. Y+LAT2 Utilized transport, encoded by Slc7a6.
- L-Leucine [extracellular] + 8.63402 prot_Q3UG45 [cytoplasm] + L-Tryptophan [cytoplasm] => L-Leucine [cytoplasm] + L-Tryptophan [extracellular]. Amino Acid-Polyamine-Organocation (APC) TCDB:2.A.3.8.1 (reversible), encoded by Slc7a5.
- L-Leucine [cytoplasm] + Sodium [extracellular] + L-Phenylalanine [extracellular] + 0.205266 prot_A0A1D5RMA4 [cytoplasm] => L-Leucine [extracellular] + Sodium [cytoplasm] + L-Phenylalanine [cytoplasm]. Y+LAT2 Utilized transport, encoded by Slc7a6.
- L-Leucine [extracellular] + 8.63402 prot_Q3UG45 [cytoplasm] + L-Tyrosine [cytoplasm] => L-Leucine [cytoplasm] + L-Tyrosine [extracellular]. Amino Acid-Polyamine-Organocation (APC) TCDB:2.A.3.8.1 (reversible), encoded by Slc7a5.
- L-Leucine [cytoplasm] + Sodium [extracellular] + 0.249061 prot_A0A1D5RMA4 [cytoplasm] + L-Tyrosine [extracellular] => L-Leucine [extracellular] + Sodium [cytoplasm] + L-Tyrosine [cytoplasm]. Y+LAT2 Utilized transport, encoded by Slc7a6.
- L-Leucine [extracellular] + L-Proline [cytoplasm] + 1.22443 prot_Q3UG45 [cytoplasm] => L-Leucine [cytoplasm] + L-Proline [extracellular]. Amino Acid-Polyamine-Organocation (APC) TCDB:2.A.3.8.1, encoded by Slc7a5.